oxalate degradation III in Brevundimonas naejangsanensis
Subsystem of Brevundimonas-naejangsanensis (paromita98/RECONSTRUCTION-OF-GENOME-SCALE-METABOLIC-MODEL), a genome-scale metabolic model of Brevundimonas naejangsanensis. It holds 4 reactions and 2 genes.

1. Glyoxylate:NADP+ oxidoreductase (CoA-oxalylating), EC 1.2.1.17
   Glyoxalate + NADP + CoA <=> NADPH + Oxalyl-CoA  (cytosol)
   Genes: NZ_CP032707_1_66855_68279

2. Succinyl-CoA:oxalate CoA-transferase, EC 2.8.3.2
   H+ + Oxalate + Succinyl-CoA <=> Succinate + Oxalyl-CoA  (cytosol)
   Genes: NZ_CP032707_1_1991990_1990815

3. oxalyl-CoA carboxy-lyase (formyl-CoA-forming), EC 4.1.1.8
   H+ + Oxalyl-CoA => CO2 + Formyl-CoA  (cytosol)

4. Formyl-CoA hydrolase, EC 3.1.2.10
   H2O + Formyl-CoA => 2 H+ + CoA + Formate  (cytosol)

Genes: NZ_CP032707_1_66855_68279, NZ_CP032707_1_1991990_1990815